Cofactor and Prosthetic Group Biosynthesis in Burkholderia gladioli
Subsystem of Burkholderia.gladioli_5_model (LanCong07/maize), a genome-scale metabolic model of Burkholderia gladioli. It holds 23 reactions and 4 genes.
The model file names no subsystems; reactions are grouped by the subsystem or pathway that their identifiers have in BiGG, VMH, KEGG or MetaCyc, so a group may be only a fragment of its pathway.

1. 4-amino-2-methyl-5-phosphomethylpyrimidine synthetase
   5-amino-1-(5-phospho-D-ribosyl)imidazole + H2O + NAD+ → 4-Amino-2-methyl-5-phosphomethylpyrimidine + 2 Formate + 3 H+ + NADH  (cytosol)
   Genes: bin1_SPAdes_re_assembly_contigs_fa_16

2. Phosphomethylpyrimidine kinase, EC 2.7.4.7
   4-Amino-2-methyl-5-phosphomethylpyrimidine + ATP → 2-Methyl-4-amino-5-hydroxymethylpyrimidine diphosphate + ADP  (cytosol)

3. Thiamine-phosphate diphosphorylase, EC 2.5.1.3
   2-Methyl-4-amino-5-hydroxymethylpyrimidine diphosphate + 4-Methyl-5-(2-phosphoethyl)-thiazole + H+ → Diphosphate + Thiamin monophosphate  (cytosol)

4. Thiamine-phosphate kinase, EC 2.7.4.16
   ATP + Thiamin monophosphate → ADP + Thiamine diphosphate  (cytosol)

5. 1-deoxy-D-xylulose 5-phosphate synthase, EC 2.2.1.7
   Glyceraldehyde 3-phosphate + H+ + Pyruvate → CO2 + 1-deoxy-D-xylulose 5-phosphate  (cytosol)
   Genes: bin1_SPAdes_re_assembly_contigs_fa_39

6. FMN reductase, EC 1.5.1.-, 1.5.1.36, 1.5.1.39, 1.5.1.41, 1.5.1.42
   FMN C17H19N4O9P + H+ + NADH → Reduced FMN + NAD+  (cytosol)

7. GDP diphosphokinase, EC 2.7.6.5
   ATP + GDP → AMP + H+ + Guanosine 3',5'-bis(diphosphate)  (cytosol)
   Genes: bin1_SPAdes_re_assembly_contigs_fa_87

8. Guanosine-3',5'-bis(diphosphate) 3'-diphosphatase, EC 3.1.7.2
   H2O + Guanosine 3',5'-bis(diphosphate) → GDP + Diphosphate  (cytosol)
   Genes: bin1_SPAdes_re_assembly_contigs_fa_87

9. Guanosine 3'-diphosphate 5'-triphosphate 3'-diphosphatase, EC 3.1.7.2
   Guanosine 3'-diphosphate 5'-triphosphate + H2O → GTP + Diphosphate  (cytosol)
   Genes: bin1_SPAdes_re_assembly_contigs_fa_87

10. Isopentenyl-diphosphate D-isomerase, EC 5.3.3.2
   Isopentenyl diphosphate ⇌ Dimethylallyl diphosphate  (cytosol)

11. Dimethylallyltranstransferase, EC 2.5.1.1
   Dimethylallyl diphosphate + Isopentenyl diphosphate → Geranyl diphosphate + Diphosphate  (cytosol)

12. Geranyltranstransferase, EC 2.5.1.10
   Geranyl diphosphate + Isopentenyl diphosphate → Farnesyl diphosphate + Diphosphate  (cytosol)

13. Octaprenyl pyrophosphate synthase, EC 2.5.1.90
   Farnesyl diphosphate + 5 Isopentenyl diphosphate → All-trans-Octaprenyl diphosphate + 5 Diphosphate  (cytosol)

14. 1,4-dihydroxy-2-naphthoate octaprenyltransferase, EC 2.5.1.74
   1,4-Dihydroxy-2-naphthoate + H+ + All-trans-Octaprenyl diphosphate → 2-Demethylmenaquinol 8 + CO2 + Diphosphate  (cytosol)

15. NAD synthase (nh3), EC 6.3.1.5, 6.3.5.1
   ATP + Deamino-NAD+ + Ammonium → AMP + H+ + NAD+ + Diphosphate  (cytosol)

16. Naphthoate synthase, EC 4.1.3.36
   O-Succinylbenzoyl-CoA → CoA + 1,4-Dihydroxy-2-naphthoate  (cytosol)

17. Porphobilinogen synthase, EC 4.2.1.24
   2 5-Amino-4-oxopentanoate → 2 H2O + H+ + Porphobilinogen  (cytosol)

18. Hydroxymethylbilane synthase, EC 2.5.1.61, 4.3.1.8
   H2O + 4 Porphobilinogen → Hydroxymethylbilane + 4 Ammonium  (cytosol)

19. Uroporphyrinogen-III synthase, EC 4.2.1.75
   Hydroxymethylbilane → H2O + Uroporphyrinogen III  (cytosol)

20. Uroporphyrinogen methyltransferase, EC 2.1.1.107
   2 S-Adenosyl-L-methionine + Uroporphyrinogen III → 2 S-Adenosyl-L-homocysteine + Dihydrosirohydrochlorin + H+  (cytosol)
   Genes: bin1_SPAdes_re_assembly_contigs_fa_102

21. Sirohydrochlorin dehydrogenase (NAD), EC 1.3.1.76
   Dihydrosirohydrochlorin + NAD+ → H+ + NADH + Sirohydrochlorin  (cytosol)
   Genes: bin1_SPAdes_re_assembly_contigs_fa_102

22. Sirohydrochlorin ferrochelatase, EC 4.99.1.4
   Fe2+ + Sirohydrochlorin → 3 H+ + Siroheme  (cytosol)
   Genes: bin1_SPAdes_re_assembly_contigs_fa_102

23. Pyridoxal 5-phosphate synthase, EC 4.3.3.6
   Glyceraldehyde 3-phosphate + L-Glutamine + D-Ribulose 5-phosphate ⇌ L-Glutamate + 3 H2O + H+ + Phosphate + Pyridoxal 5'-phosphate  (cytosol)

Genes: bin1_SPAdes_re_assembly_contigs_fa_16, bin1_SPAdes_re_assembly_contigs_fa_39, bin1_SPAdes_re_assembly_contigs_fa_87, bin1_SPAdes_re_assembly_contigs_fa_102